Lysine metabolism in Klebsiella pneumoniae UHKPC23
Subsystem of AGORA2 Klebsiella pneumoniae UHKPC23, a genome-scale metabolic model of Klebsiella pneumoniae UHKPC23, version 2.01. It holds 23 reactions and 30 genes.
Reactions are grouped by the subsystem they have in other AGORA2 strains.

1. 2-oxodipate:lipoamide 2-oxidoreductase(decarboxylating and acceptor-succinylating)
   2-oxoadipate(2-) + CoA + NAD+ -> CO2 + glutaryl-CoA(5-) + NADH  (cytoplasm)
   Genes: WP_004151782.1

2. Lysine biosynthesis AAA pathway 2/AcetylCoA to Lysine
   N2-Acetyl-L-aminoadipyl-delta-phosphate + NADPH -> N2-Acetyl-L-aminoadipate semialdehyde + NADP+ + phosphate  (cytoplasm)
   Genes: HK30_RS12615 or WP_002913227.1 or WP_002920570.1 or HK30_RS16505 or WP_004884666.1

3. N2-(D-1-carboxylethyl)-L-lysine:NADP+ oxidoreductase (L-lysine-forming)
   H2O + Lysopine + NADP+ <-> H+ + L-lysine + NADPH + Pyruvate  (cytoplasm)
   Genes: HK30_RS03955 or WP_002890227.1

4. L-Lysine:NAD+ 6-oxidoreductase (deaminating)
   H2O + L-lysine + NAD+ <-> L-allysine + H+ + NADH + Ammonium  (cytoplasm)
   Genes: HK30_RS14805

5. Lysine 2,3-aminomutase (EC 5.4.3.2)
   L-lysine <-> (3S)-3,6-Diaminohexanoate  (cytoplasm)
   Genes: HK30_RS17165

6. lysine decarboxylase, EC 4.1.1.18
   H+ + L-lysine -> 1,5-Diaminopentane + CO2  (cytoplasm)
   Genes: WP_002916576.1 or HK30_RS21375 or HK30_RS22015

7. Cadaverine aminotranferase
   1,5-Diaminopentane + 2-Oxoglutarate -> L-glutamate + H2O + H+ + Piperideine  (cytoplasm)

8. 5-aminopentanoate:2-oxoglutarate aminotransferase, EC 2.6.1.48
   5-Aminopentanoate + 2-Oxoglutarate <-> L-glutamate + 5-Oxopentanoate  (cytoplasm)

9. succinyldiaminopimelate transaminase, EC 2.6.1.17
   2-Oxoglutarate + N-Succinyl-LL-2,6-diaminoheptanedioate <-> L-glutamate + N-Succinyl-2-L-amino-6-oxoheptanedioate  (cytoplasm)
   Genes: 1284788.3.2099_8.peg

10. glutarate-semialdehyde:NAD+ oxidoreductase, EC 1.2.1.20
   H2O + NAD+ + 5-Oxopentanoate <-> Glutarate + 2 H+ + NADH  (cytoplasm)

11. glutaryl-CoA synthetase, EC 6.2.1.6
   ATP + CoA + Glutarate -> ADP + glutaryl-CoA(5-) + phosphate  (cytoplasm)

12. Piperideine dehydrogenase, EC 1.5.1
   2 H2O + NAD+ + Piperideine -> 5-Aminopentanoate + H+ + NADH  (cytoplasm)

13. Lysine racemase
   L-lysine <-> D-lysine  (cytoplasm)
   Genes: HK30_RS07400 or HK30_RS00290

14. D-2,6-Diaminohexanoic acid 5,6-aminomutase
   D-lysine <-> 2,5-Diaminohexanoate  (cytoplasm)
   Genes: WP_002889272.1

15. 4-hydroxy-tetrahydrodipicolinate synthase
   L-Aspartate 4-semialdehyde + Pyruvate <-> 4-hydroxy-tetrahydrodipicolinate + H2O + H+  (cytoplasm)
   Genes: 1284788.3.2456.peg or 1284788.3.2543.peg or 1284788.3.2653.peg

16. 4-hydroxy-tetrahydrodipicolinate reductase
   4-hydroxy-tetrahydrodipicolinate + H+ + NADH <-> H2O + NAD+ + 2,3,4,5-Tetrahydrodipicolinate  (cytoplasm)
   Genes: 1284788.3.219.peg

17. tetrahydrodipicolinate succinylase, EC 2.3.1.117
   H2O + Succinyl-CoA + 2,3,4,5-Tetrahydrodipicolinate -> CoA + N-Succinyl-2-L-amino-6-oxoheptanedioate  (cytoplasm)
   Genes: 1284788.3.943.peg

18. N-acetyl-L,L-diaminopimelate deacetylase, EC 3.5.1.47
   H2O + N6-Acetyl-LL-2,6-diaminoheptanedioate <-> LL-2,6-Diaminoheptanedioate + Acetate  (cytoplasm)
   Genes: 1284788.3.3903_17.peg

19. diaminopimelate epimerase, EC 5.1.1.7
   LL-2,6-Diaminoheptanedioate <-> meso-2,6-Diaminoheptanedioate  (cytoplasm)
   Genes: HK30_RS07235 or WP_002883394.1

20. diaminopimelate decarboxylase, EC 4.1.1.20
   meso-2,6-Diaminoheptanedioate + H+ -> CO2 + L-lysine  (cytoplasm)
   Genes: 1284788.3.2391_22.peg or 1284788.3.3893_22.peg or 1284788.3.4841_21.peg

21. HMR 6975, EC 2.1.1.43
   S-Adenosyl-L-methionine + Peptidyl-L-lysine -> Protein N6-Methyl-L-Lysine + S-Adenosyl-L-homocysteine  (cytoplasm)
   Genes: HK30_RS02310

22. S-Adenosyl-L-Methionine:Cytochrome-C-L-Lysine N6-Methyltransferase, EC 2.1.1.43
   Protein N6-Methyl-L-Lysine + S-Adenosyl-L-methionine -> Protein N6,N6-dimethyl-L-lysine + S-Adenosyl-L-homocysteine  (cytoplasm)
   Genes: HK30_RS02310

23. succinyl-diaminopimelate desuccinylase, EC 3.5.1.18
   H2O + N-Succinyl-LL-2,6-diaminoheptanedioate -> LL-2,6-Diaminoheptanedioate + Succinate  (cytoplasm)
   Genes: 1284788.3.2536.peg

Genes: WP_004151782.1, 1284788.3.219.peg, 1284788.3.2456.peg, 1284788.3.2543.peg, 1284788.3.2653.peg, HK30_RS12615, WP_002913227.1, WP_002920570.1, HK30_RS16505, WP_004884666.1, HK30_RS03955, WP_002890227.1, WP_002889272.1, 1284788.3.3903_17.peg, 1284788.3.2391_22.peg, 1284788.3.3893_22.peg, 1284788.3.4841_21.peg, HK30_RS07235, WP_002883394.1, HK30_RS02310, HK30_RS14805, HK30_RS17165, WP_002916576.1, HK30_RS21375, HK30_RS22015, HK30_RS07400, HK30_RS00290, 1284788.3.2536.peg, 1284788.3.2099_8.peg, 1284788.3.943.peg